487215.4 (emmamglass/PATHGENN), a genome-scale metabolic model of Streptococcus pyogenes Alab49: subsystems with one or two reactions
The model file names no subsystems; reactions are grouped by the subsystem or pathway that their identifiers have in BiGG, VMH, KEGG or MetaCyc, so a group may be only a fragment of its pathway.
The model names genes by KEGG entries, such as stz:SPYALAB49_000069. These are probably homologs, not this organism's own genes.

Naphthalene degradation
- (2-Naphthyl)methanol + NAD <=> 2-Naphthaldehyde + NADH + H+ in the cytosol. Alcohol:Nad+ Oxidoreductase (EC 1.1.1.1), encoded by stz:SPYALAB49_000069 or spg:SpyM3_0037 or std:SPPN_10495.
- 1-Naphthalenemethanol + NAD <=> 1-Naphthaldehyde + NADH + H+ in the cytosol. 1-Hydroxymethylnaphthalene:Nad+ Oxidoreductase (EC 1.1.1.1), encoded by stz:SPYALAB49_000069 or spg:SpyM3_0037 or std:SPPN_10495.

Lysine degradation
- Acetoacetate + Butyryl-CoA <=> Acetoacetyl-CoA + Butyrate in the cytosol. Butanoyl-CoA:acetoacetate CoA-transferase (EC 2.8.3.9), encoded by spg:SpyM3_0109 or spy:SPy_1638 or sph:MGAS10270_Spy1463 or spy:SPy_0142.
- 5-Oxopentanoate + H2O + NAD <=> Glutarate + NADH + 2 H+ in the cytosol. glutarate-semialdehyde:NAD+ oxidoreductase (EC 1.2.1.20), encoded by stz:SPYALAB49_000809.

Ascorbate and aldarate metabolism
- L-Ascorbate + Protein N-pros-phosphohistidine <=> L-Ascorbate 6-phosphate + Protein histidine in the cytosol. rxn07486 (EC 2.7.1.69), encoded by spm:spyM18_0175 or stz:SPYALAB49_000185 or stz:SPYALAB49_001652 or stz:SPYALAB49_001650 or pih:UB51_09680 or spy:SPy_0175 or vpn:A21D_03954 or spy:SPy_1950.
- H2O + L-Ascorbate 6-phosphate <=> 3-keto-L-gulonate-6-phosphate in the cytosol. L-ascorbate 6-phosphate lactonase (EC 3.1.1.-), encoded by spy:SPy_0182.

Tryptophan metabolism
- o-Aminomuconate + H2O => 4-Oxalocrotonate + NH3 in the cytosol. 2-Aminomuconate Aminohydrolase (EC 3.5.99.5), encoded by lyt:DWG18_05825.
- Indole-3-acetamide + H2O => Indoleacetate + NH3 in the cytosol. Indole Acetamide Hydrolase (EC 3.5.1.4), encoded by lagg:B0E33_10030 or stz:SPYALAB49_001682 or stz:SPYALAB49_000732 or vei:Veis_0353.

Biotin metabolism
- BIOT + ATP => Biotinyl-5-AMP + PPi in the cytosol. Biotin:CoA ligase (AMP-forming) (EC 6.2.1.11, 6.3.4.10, 6.3.4.11), encoded by stz:SPYALAB49_001108.
- Apo-[carboxylase] + Biotinyl-5-AMP <=> AMP + 2 H+ + Holo-[carboxylase] in the cytosol. Biotinyl-5'-AMP:apo-[carboxylase] ligase (AMP-forming) (EC 6.3.4.10, 6.3.4.11, 6.3.4.15), encoded by stz:SPYALAB49_001108.

Phenylpropanoid biosynthesis
- 5-Hydroxyferuloyl-CoA + S-Adenosyl-L-methionine <=> Sinapoyl-CoA + S-Adenosyl-homocysteine + H+ in the cytosol. S-Adenosyl-L-Methionine:Caffeoyl-Coa 3-O-Methyltransferase (EC 2.1.1.104), encoded by bsto:C0V70_03435.
- beta-D-Glucosyl-2-coumarinate + H2O <=> 2-Coumarinate + beta-D-Glucose in the cytosol. Beta-D-Glucosyl-2-Coumarinate Glucohydrolase (EC 3.2.1.21), encoded by noa:BKM31_32915.

Biosynthesis of ansamycins
- Aminofructose 6-phosphate + ribose-5-phosphate <=> Iminoerythrose 4-phosphate + Sedoheptulose7-phosphate in the cytosol. 1-deoxy-1-imino-D-erythrose 4-phosphate synthase (EC 2.2.1.1), encoded by stz:SPYALAB49_001418 or apv:Apar_0129.

Carbon fixation in photosynthetic organisms
- D-fructose-6-phosphate + Glyceraldehyde3-phosphate <=> D-Erythrose4-phosphate + D-Xylulose5-phosphate in the cytosol. Transketolase, Putative (EC 2.2.1.1), encoded by stz:SPYALAB49_001418 or apv:Apar_0129.
- Glycerone-phosphate + D-Erythrose4-phosphate <=> Sedoheptulose 1,7-bisphosphate in the cytosol. Sedoheptulose 1,7-Bisphosphate D-Glyceraldehyde-3-Phosphate-Lyase (EC 4.1.2.-, 4.1.2.13), encoded by spy:SPy_1889.

molybdenum cofactor biosynthesis
- Molybdate + 5'-O-{[({[(5aR,8R,9aR)-2-amino-4-oxo-6-sulfanyl-7-sulfido-3,5,5a,8,9a,10-hexahydro-4H-pyrano[3,2-g]pteridin-8-yl]methoxy}phosphinato)oxy]phosphinato}adenosine + H+ <=> Mo-molybdopterin + H2O + AMP in the cytosol. Adenylyl-Molybdopterin:Molybdate Molybdate Transferase (Amp-Forming) (EC 2.10.1.1), encoded by iva:Isova_2221 or aai:AARI_04680.

pyruvate fermentation to acetate and lactate I
- NAD + CoA + Pyruvate <=> NADH + CO2 + Acetyl-CoA in the cytosol. Pyruvate Dehydrogenase (EC 1.2.1.-, 1.2.1.M10, 1.2.4.1), encoded by spz:M5005_Spy0752 or stz:SPYALAB49_000780 or stz:SPYALAB49_000781 or spm:spyM18_1009.

enterobacterial common antigen biosynthesis
- UDP-N-acetylglucosamine + Undecaprenylphosphate <=> Undecaprenyl diphospho N-acetyl-glucosamine + UMP in the cytosol. Udp-N-Acetyl-D-Glucosamine:Undecaprenyl-Phosphate N-Acetyl-D-Glucosamine Phosphotransferase (EC 2.7.8.33), encoded by spya:A20_0286.

citrate lyase activation
- Dephospho-CoA + ATP <=> 2'-(5''-triphosphoribosyl)-3'-dephospho-CoA + Adenine in the cytosol. Atp:3'-Dephospho-Coa 5-Triphosphoribosyltransferase (EC 2.4.2.52, 2.7.8.25), encoded by spg:SpyM3_0826 or lpse:FGL85_07390 or auh:AWM75_07060.

Lipoic acid metabolism
- (R)-Lipoic acid + ATP => PPi + Lipoyl-AMP in the cytosol. ATP:lipoate adenylyltransferase (EC 2.7.7.63), encoded by plh:VT85_09320 or sph:MGAS10270_Spy0875 or stz:SPYALAB49_000919.
- Lipoyl-AMP + Apoprotein <=> Protein N6-(lipoyl)lysine + AMP + 2 H+ in the cytosol. rxn07585 (EC 2.7.7.63), encoded by plh:VT85_09320 or sph:MGAS10270_Spy0875 or stz:SPYALAB49_000919.

Arachidonic acid metabolism
- 15(S)-HPETE + 2 GSH => 15(S)-HETE + H2O + Oxidized glutathione in the cytosol. Glutathione: 15-HPETE oxidoreductase (EC 1.11.1.9), encoded by hdn:Hden_1961 or stz:SPYALAB49_000534.
- 5(S)-HPETE + 2 GSH => 5-HETE + H2O + Oxidized glutathione in the cytosol. Glutathione: 5-HPETE oxidoreductase (EC 1.11.1.9), encoded by hdn:Hden_1961 or stz:SPYALAB49_000534.

Caprolactam degradation
- 2-Oxepanone + H2O => 6-Hydroxyhexanoate + H+ in the cytosol. epsilon-Caprolactone lactonohydrolase (EC 3.1.1.-, 3.1.1.17), encoded by sequ:Q426_07040 or spz:M5005_Spy1069.

Taurine and hypotaurine metabolism
- Phosphate + Acetyl-CoA <=> Acetylphosphate + CoA in the cytosol. Acetyl-Coa:Phosphate Acetyltransferase (EC 2.3.1.8), encoded by sps:SPs0988.
- ATP + Acetate <=> ADP + Acetylphosphate in the cytosol. Acetate Kinase (Ec:2.7.2.1) (EC 2.7.2.15), encoded by spy:SPy_0109 or achr:C2U31_11105.

Valine, leucine and isoleucine biosynthesis
- L-Valine + Pyruvate <=> 3-Methyl-2-oxobutanoate + L-Alanine in the cytosol. Valine--Pyruvate Aminotransferase (EC 2.6.1.66), encoded by spf:SpyM50332.
- Pyruvate + H+ + 2-Oxobutyrate <=> CO2 + 2-Aceto-2-hydroxybutanoate in the cytosol. 2-aceto-2-hydroxy-butyrate synthase (EC 2.2.1.6), no gene assigned.

N-Glycan biosynthesis
- GDP-mannose + Dolichyl phosphate + H+ <=> Dolichyl phosphate D-mannose + GDP in the cytosol. GDPmannose:dolichyl-phosphate O-beta-D-mannosyltransferase (EC 2.4.1.83), encoded by asul:DFR86_08070 or msub:BK009_05120 or siy:YG5714_2253 or psf:PSE_3520.

lactose degradation II
- 3-Ketolactose + H2O <=> 3-Keto-beta-D-galactose + beta-D-Glucose in the cytosol. 3-Ketolactose Hydrolase (EC 3.2.1.23), encoded by spg:SpyM3_1285 or stg:MGAS15252_1189.

Sphingolipid metabolism
- LacCer + H2O <=> alpha-D-Galactose + Glucocerebroside in the cytosol. R06099 (EC 3.2.1.23), encoded by spg:SpyM3_1285 or stg:MGAS15252_1189.
- Sulfatide + H2O <=> Cerebroside + Sulfate + H+ in the cytosol. Sulfatide sulfohydrolase (EC 3.1.6.1, 3.1.6.8), encoded by vir:X953_15095.

Styrene degradation
- 3-Vinylcatechol + O2 => 2-Hydroxy-6-oxoocta-2,4,7-trienoate + H+ in the cytosol. rxn03704 (EC 1.13.11.2), encoded by too:C7K38_03785 or spg:SpyM3_1789.
- Acrylamide + H2O => Acrylate + NH3 in the cytosol. Acrylamidase (EC 3.5.1.4), encoded by lagg:B0E33_10030 or stz:SPYALAB49_001682 or stz:SPYALAB49_000732 or vei:Veis_0353.

Biosynthesis of vancomycin group antibiotics
- (S)-4-Hydroxymandelate + FMN <=> 4-Hydroxybenzoylformate + FMNH2 in the cytosol. rxn04482, encoded by noe:CLI64_13360.

superpathway of seleno-compound metabolism
- Selenide + O-Acetyl-L-serine <=> Selenocysteine + Acetate in the cytosol. O3-Acetyl-L-serine acetate-lyase (adding hydrogen sulfide) (EC 2.5.1.47), encoded by spg:SpyM3_1363.

glycerol degradation V
- Glycerone + Phosphoenolpyruvate => Pyruvate + Glycerone-phosphate in the cytosol. Phosphoenolpyruvate:glycerone phosphotransferase (EC 2.7.1.121), encoded by mpro:BJP34_00205 or cai:Caci_1098 or oan:Oant_4071.

cyanate degradation
- H+ + H2CO3 <=> H2O + CO2 in the cytosol. Carbonic acid hydro-lyase (EC 4.2.1.1), encoded by stz:SPYALAB49_000234.

Aminoacyl-tRNA biosynthesis
- Glu-tRNA(Gln) + H2O + ATP + L-Glutamine <=> Gln-tRNA(Gln) + ADP + Phosphate + L-Glutamate + H+ in the cytosol. Glu-Trna(Gln):L-Glutamine Amido-Ligase(Adp-Forming) (EC 6.3.5.7), encoded by spb:M28_Spy1496 or spg:SpyM3_1539 or soz:Spy49_1384c.
- Asn-tRNA(Asn) + ADP + Phosphate + L-Glutamate + 2 H+ <=> Asp-tRNA(Asn) + H2O + ATP + L-Glutamine in the cytosol. Asp-tRNA(Asn):L-glutamine amido-ligase (ADP-forming) (EC 6.3.5.6), encoded by spb:M28_Spy1496 or spg:SpyM3_1539 or soz:Spy49_1384c.

Biosynthesis of unsaturated fatty acids
- 3-Oxostearoyl-CoA + NADPH + H+ <=> 3-Hydroxystearoyl-CoA + NADP in the cytosol. rxn07573 (EC 1.1.1.-), encoded by spg:SpyM3_1523 or stz:SPYALAB49_000389.

Lipopolysaccharide biosynthesis
- KDO + CTP => CMP-KDO + PPi + H+ in the cytosol. CTP:3-deoxy-D-manno-octulosonate cytidylyltransferase (EC 2.7.7.38), encoded by lyj:FKV23_08795.

Citrate cycle (TCA cycle)
- Succinate + Q <=> QH2 + Fumarate in the cytosol. Complex_II (EC 1.3.5.1), encoded by lpd:AYR62_15150 or kin:AB182_14430.

Cyanoamino acid metabolism
- H2O + (R)-Prunasin <=> Mandelonitrile + ALPHA-D-GLUCOSE in the cytosol. (R)-Prunasin beta-D-glucohydrolase (EC 3.2.1.118), encoded by noa:BKM31_32915.
- (R)-Prunasin + ALPHA-D-GLUCOSE <=> (R)-Amygdalin + H2O in the cytosol. amygdalin beta-glucosidase (EC 3.2.1.117), encoded by noa:BKM31_32915.

trehalose degradation I (low osmolarity)
- H2O + Trehalose 6-phosphate <=> beta-D-Glucose + beta-D-Glucose 6-phosphate in the cytosol. R06113 (EC 3.2.1.122, 3.2.1.93), encoded by stz:SPYALAB49_001764.

Retinol metabolism
- Retinol + NAD <=> Retinal + NADH + H+ in the cytosol. Retinol Dehydrogenase (EC 1.1.1.1, 1.1.1.105), encoded by spg:SpyM3_0037 or anp:FK178_02555 or std:SPPN_10495.

superpathway of cytosolic glycolysis (plants), pyruvate dehydrogenase and TCA cycle
- NAD + CoA + 2-Oxoglutarate <=> NADH + CO2 + Succinyl-CoA in the cytosol. 2-Oxoglutarate dehydrogenase complex (EC 1.2.1.M9, 1.2.4.2, 1.8.1.4), encoded by stz:SPYALAB49_000781.

Glycosphingolipid biosynthesis - ganglio series
- GM2 + H2O <=> GM3 + N-Acetyl-beta-D-galactosamine in the cytosol. N-Acetyl-D-galactosaminyl-(N-acetylneuraminyl)-D-galactosyl-D- glucosylceramide N-acetylhexosaminohydrolase (EC 3.2.1.52), encoded by smb:smi_1537 or fbe:FF125_09250.

Steroid hormone biosynthesis
- Estrone 3-sulfate + H2O => Estrone + Sulfate + H+ in the cytosol. Estrone 3-sulfate sulfohydrolase (EC 3.1.6.1, 3.1.6.2), encoded by vir:X953_15095.

beta-Alanine metabolism
- 3-Hydroxypropanoyl-CoA <=> Acrylyl-CoA + H2O in the cytosol. 3-Hydroxypropionyl-CoA hydro-lyase (EC 4.2.1.116, 4.2.1.17), encoded by dex:HWD60_13890.

unsaturated, even numbered fatty acid beta-oxidation
- 3-Hydroxybutanoyl-CoA <=> H2O + Crotonyl-CoA in the cytosol. Atech2 (EC 4.2.1.119, 4.2.1.17, 4.2.1.55), encoded by dex:HWD60_13890.

superpathway of branched chain amino acid biosynthesis
- L-Threonine <=> 2-Aminobut-2-enoate + H2O in the cytosol. rxn45899_c, no gene assigned.

poly(ribitol phosphate) wall teichoic acid biosynthesis I (B. subtilis)
- UDP-N-acetyl-D-mannosamine + Undecaprenyl diphospho N-acetyl-glucosamine <=> N-Acetyl-beta-D-mannosaminyl-1,4-N-acetyl-D- glucosaminyldiphosphoundecaprenol + UDP in the cytosol. Udp-N-Acetyl-D-Mannosamine:N-Acetyl-Beta-D-Glucosaminyldiphosphoundecaprenol Beta-1,4-N-Acetylmannosaminyltransferase (EC 2.4.1.187), no gene assigned.

capsaicin biosynthesis
- Isobutyryl-CoA + 3 H2O + H+ + 2 Malonyl-acyl-carrierprotein- <=> (E)-8-methyl-6-nonenoate + 4 O2 + CoA + 2 ACP in the cytosol. RXN-8926, no gene assigned.
- 9 NADPH + 8 H+ + Isobutyryl-CoA + 2 Malonyl-acyl-carrierprotein- <=> 5 H2O + 9 NADP + CoA + 2 ACP + (E)-8-methyl-6-nonenoate in the cytosol. rxn41088_c, no gene assigned.

Bisphenol degradation
- H2O + 4-Hydroxyphenylacetate <=> Acetate + Quinol in the cytosol. aryl-ester hydrolase (EC 3.1.1.-, 3.1.1.2), no gene assigned.

L-methionine biosynthesis IV (archaea)
- 2 Reduced-ferredoxins + 3 H+ + H2S + L-Aspartate4-semialdehyde <=> 2 Oxidized-ferredoxins + H2O + Homocysteine in the cytosol. rxn41427_c (EC 2.8.1.m), no gene assigned.

4-aminophenol degradation
- p-Aminophenol + H2O + H+ <=> NH3 + Quinol in the cytosol. benzene-1,4-diol synthase (EC 3.5.4.-), no gene assigned.

L-lysine degradation XI (mammalian)
- Allysine + NAD(P)+ + H2O <=> NADH-P-OR-NOP + 2 H+ + L-2-Aminoadipate in the cytosol. L-Alpha-Aminoadipate Delta-Semialdehyde:Nad+ Oxidoreductase (EC 1.2.1.31), no gene assigned.

Tropane, piperidine and pyridine alkaloid biosynthesis
- H2O + NAD + L-Lysine <=> Allysine + NADH + NH3 + H+ in the cytosol. L-Lysine:NAD+ 6-oxidoreductase (deaminating) (EC 1.4.1.18), no gene assigned.

rubber biosynthesis
- Isopentenyldiphosphate + Farnesyldiphosphate => trans,trans,cis-Geranylgeranyl diphosphate + PPi + H+ in the cytosol. Farnesyl Diphosphate:Isopentenyl Diphosphate Farnesyl Cistransferase (EC 2.5.1.-), no gene assigned.

2-amino-3-carboxymuconate semialdehyde degradation to glutaryl-CoA
- NAD + 2-Oxoadipate <=> (3E)-2-oxohex-3-enedioate + NADH + H+ in the cytosol. rxn44063_c, no gene assigned.

orthanilate degradation
- (2Z,4E)-2-hydroxyhexa-2,4-dienedioate <=> (3E)-2-oxohex-3-enedioate in the cytosol. RXN-13120, no gene assigned.

assimilatory sulfate reduction II
- 3 H2O + H2S + 6 Oxidized-ferredoxins <=> 6 H+ + Sulfite + 6 Reduced-ferredoxins in the cytosol. SULFITE-REDUCTASE-FERREDOXIN-RXN (EC 1.8.7.1), no gene assigned.

toluene degradation IV (aerobic) (via catechol)
- H2O + NAD + 2-Hydroxymuconic semialdehyde <=> NADH + 2 H+ + (2Z,4E)-2-hydroxyhexa-2,4-dienedioate in the cytosol. rxn40789_c (EC 1.2.1.85), no gene assigned.

nitrate reduction I (denitrification)
- Nitrite [extracellular] + Nitrate [extracellular] <=> Nitrite [cytosol] + Nitrate [cytosol]. Trans-Rxn0-239.Cp, no gene assigned.

nitrate reduction V (assimilatory)
- 4 H+ + Nitrite + 3 NADH-P-OR-NOP <=> 2 H2O + NH3 + 3 NAD(P)+ in the cytosol. Nitrite reductase (NAD(P)H) (EC 1.7.1.4), no gene assigned.

L-lysine biosynthesis I
- Pyruvate + L-Aspartate4-semialdehyde => Dihydrodipicolinate + 2 H2O + H+ in the cytosol. L-Aspartate-4-Semialdehyde Hydro-Lyase (Adding Pyruvate And Cyclizing) (EC 4.2.1.52), no gene assigned.

iron reduction and absorption
- 2 Fe2+ [extracellular] <=> 2 Fe2+ [cytosol]. RXN-9458.ce, no gene assigned.

superpathway of fatty acid biosynthesis initiation (E. coli)
- Malonyl-acyl-carrierprotein- <=> CO2 + Acetyl-ACP in the cytosol. Malonyl-[Acyl-Carrier-Protein] Carboxy-Lyase (EC 2.3.1.-, 2.3.1.41, 4.1.1.-), no gene assigned.

1,3-propanediol biosynthesis (engineered)
- D-Glucose [extracellular] + H+ [extracellular] <=> D-Glucose [cytosol] + H+ [cytosol]. D-glucose transport in via proton symport, no gene assigned.

nitrite-dependent anaerobic methane oxidation
- 2 NO <=> O2 + N2 in the cytosol. R09996, no gene assigned.

nitrogen fixation II (flavodoxin)
- 6 Reduced-flavodoxins + H2O + ATP + 7 H+ + N2 <=> 6 Oxidized-flavodoxins + ADP + Phosphate + 2 NH3 in the cytosol. Reduced Flavodoxin:Dinitrogen Oxidoreductase (Atp-Hydrolysing) (EC 1.19.6.1), no gene assigned.

hydrogen production I
- NAD + 2 H2 + 2 Oxidized-ferredoxins <=> NADH + 3 H+ + 2 Reduced-ferredoxins in the cytosol. bifurcating [FeFe] hydrogenase (EC 1.12.1.4), no gene assigned.

pyoverdine I biosynthesis
- 2 N5-formyl-N5-hydroxy-L-ornithine + 11 ATP + L-Glutamate + L-Lysine + L-Arginine + 2 L-Serine + L-Tyrosine + 2 L-Threonine + L-2,4-Diaminobutyrate <=> ferribactin + H2O + 11 PPi + 11 AMP + 22 H+ in the cytosol. rxn42091_c, no gene assigned.
- 2 N5-formyl-N5-hydroxy-L-ornithine + L-Glutamate + L-Lysine + L-Arginine + 2 L-Serine + L-Tyrosine + 2 L-Threonine + L-2,4-Diaminobutyrate <=> ferribactin + 12 H2O in the cytosol. RXN-11126, no gene assigned.